Glycerophospholipid metabolism in Ligilactobacillus aviarius
Subsystem of Lactobacillus aviarius strain UMNLAv13 (Tjmoutinho/Lactobacillus), a genome-scale metabolic model of Ligilactobacillus aviarius. It holds 8 reactions and 7 genes.
The model file names no subsystems; reactions are grouped by the subsystem or pathway that their identifiers have in BiGG, VMH, KEGG or MetaCyc, so a group may be only a fragment of its pathway.

reaction | equation | compartment | EC | gene rule | PMID
sn-Glycero-3-phosphocholine glycerophosphohydrolase | H2O + Glycerophosphocholine → H+ + Glycerol-3-phosphate + Choline | cytosol | 3.1.4.2, 3.1.4.46 | 1606__SBML_DOT=SBML_DOT__peg_._1125 | -
sn-Glycerol-3-phosphate:NADP+ 2-oxidoreductase | NADP + Glycerol-3-phosphate ⇌ NADPH + H+ + Glycerone-phosphate | cytosol | 1.1.1.94 | 1606__SBML_DOT=SBML_DOT__peg_._636 or 1606__SBML_DOT=SBML_DOT__peg_._636 | -
sn-Glycerol-3-phosphate:NAD+ 2-oxidoreductase | NAD + Glycerol-3-phosphate ⇌ NADH + H+ + Glycerone-phosphate | cytosol | 1.1.1.8, 1.1.1.94 | 1606__SBML_DOT=SBML_DOT__peg_._636 or 1606__SBML_DOT=SBML_DOT__peg_._636 | -
sn-Glycero-3-phosphoethanolamine glycerophosphohydrolase | H2O + Glycerophosphoethanolamine ⇌ H+ + Glycerol-3-phosphate + Aminoethanol | cytosol | 3.1.4.2, 3.1.4.46 | 1606__SBML_DOT=SBML_DOT__peg_._1125 | -
CTP:sn-glycerol-3-phosphate cytidylyltransferase | CTP + Glycerol-3-phosphate ⇌ PPi + CDPglycerol | cytosol | 2.7.7.39 | 1606__SBML_DOT=SBML_DOT__peg_._183 or 1606__SBML_DOT=SBML_DOT__peg_._815 | -
ethanolamine ammonia-lyase (acetaldehyde-forming) | Aminoethanol ⇌ NH3 + Acetaldehyde | cytosol | 4.3.1.7 | 1606__SBML_DOT=SBML_DOT__peg_._114 | -
ATP:choline phosphotransferase | ATP + Choline ⇌ ADP + H+ + Phosphocholine | cytosol | 2.7.1.32 | 1606__SBML_DOT=SBML_DOT__peg_._1372 | -
CTP:ethanolamine-phosphate cytidylyltransferase | CTP + Phosphoethanolamine ⇌ PPi + CDPethanolamine | cytosol | 2.7.7.14 | 1606__SBML_DOT=SBML_DOT__peg_._884 | -